Glycerophospholipid metabolism in Escherichia coli 2850750 (part 1 of 2)
Subsystem of AGORA2 Escherichia coli 2850750, a genome-scale metabolic model of Escherichia coli 2850750, version 2.01. It holds 204 reactions and 72 genes.

1. 2-Acyl-1-(1-alkenyl)-sn-glycero-3-phosphate hydrolase (AAGPH)
   2-Acyl-1-(1-Alkenyl)-Sn-Glycero-3-Phosphate + H2O ⇌ 1-Alkenyl-2-acylglycerol + 2 H+ + phosphate  (cytosol)
   Genes: WP_001388000.1

2. CDPcholine:1-alkenyl-2-acylglycerol cholinephosphotransferase (AAGCPT)
   1-Alkenyl-2-acylglycerol + CDPcholine ⇌ Choline plasmalogen + CMP + H+  (cytosol)
   Genes: WP_001297350.1

3. Acetyl-CoA:1-alkyl-sn-glycero-3-phosphate 2-O-acetyltransferase (AGPAT)
   1-alkyl-sn-glycerol 3-phosphate(1-) + Acetyl-CoA + H+ ⇌ 2-Acetyl-1-alkyl-sn-glycero-3-phosphate + CoA  (cytosol)
   Genes: WP_001707122.1 or EC2850750_RS11390

4. 14-methyl-hexa-decanoyl-ACP[acyl-carrier-protein] transferase (AIHPDCOATA), EC 2.3.1.180
   14-methyl-hexa-decanoyl-ACP + CoA ⇌ acyl carrier protein + fa12coa,Anteiso-C17:0 CoA Anteisoheptadecanoyl-CoA  (cytosol)
   Genes: EC2850750_RS07155 or WP_001387724.1

5. 2-methylbutanoyl-CoA[acyl-carrier-protein] transferase (2MBCOATA), EC 2.3.1.180
   2-methylbutanoyl-CoA(4-) + acyl carrier protein ⇌ 2-methylbutanoyl-ACP,2-methylbutyryl-ACP + CoA  (cytosol)
   Genes: WP_001387724.1 or EC2850750_RS07155

6. 12-methyl-tetra-decanoyl-ACP[acyl-carrier-protein] transferase (AIPDCOATA), EC 2.3.1.180
   12-methyl-tetra-decanoyl-ACP + CoA ⇌ acyl carrier protein + fa4coa,Anteiso-C15:0 CoA Anteisopentadecanoyl-CoA  (cytosol)
   Genes: EC2850750_RS07155 or WP_001387724.1

7. 2-methylpropionyl-CoA[acyl-carrier-protein] transferase (IBCOATA), EC 2.3.1.180
   acyl carrier protein + isobutyryl-CoA(4-) ⇌ 2-methylpropionyl-ACP,isobutyryl-ACP + CoA  (cytosol)
   Genes: WP_001387724.1 or EC2850750_RS07155

8. 14-methyl-pentadecanoyl-ACP[acyl-carrier-protein] transferase (IHDCOATA), EC 2.3.1.180
   14-methyl-pentadecanoyl-ACP + CoA ⇌ acyl carrier protein + fa6coa,Iso-C16:0 CoA Isohexadecanoyl-CoA  (cytosol)
   Genes: WP_001387724.1 or EC2850750_RS07155

9. 15-methyl-hexa-decanoyl-ACP[acyl-carrier-protein] transferase (IHPDCOATA), EC 2.3.1.180
   15-methyl-hexa-decanoyl-ACP + CoA ⇌ acyl carrier protein + fa11coa, Iso-C17:0 CoA Isoheptadecanoyl-CoA  (cytosol)
   Genes: EC2850750_RS07155 or WP_001387724.1

10. 13-methyl-tetra-decanoyl-ACP[acyl-carrier-protein] transferase (IPDCOATA), EC 2.3.1.180
   13-methyl-tetra-decanoyl-ACP + CoA ⇌ acyl carrier protein + fa3coa,Iso-C15:0 CoA Isopentadecanoyl-CoA  (cytosol)
   Genes: WP_001387724.1 or EC2850750_RS07155

11. 12-methyl-tridecanoyl-ACP[acyl-carrier-protein] transferase (ITDCOATA), EC 2.3.1.180
   12-methyl-tridecanoyl-ACP + CoA ⇌ acyl carrier protein + fa1coa,Iso-C14:0 CoA Isotetradecanoyl-CoA  (cytosol)
   Genes: WP_001387724.1 or EC2850750_RS07155

12. 3-methylbutanoyl-CoA[acyl-carrier-protein] transferase (IVCOATA), EC 2.3.1.180
   acyl carrier protein + Isovaleryl-CoA ⇌ 3-methylbutanoyl-ACP,isovaleryl-ACP + CoA  (cytosol)
   Genes: WP_001387724.1 or EC2850750_RS07155

13. hexadecanoyl-ACP[acyl-carrier-protein] transferase (PMTCOATA), EC 2.3.1.180
   CoA + Palmitoyl-ACP (n-C16:0ACP) ⇌ acyl carrier protein + Palmitoyl-CoA (n-C16:0CoA)  (cytosol)
   Genes: WP_001387724.1 or EC2850750_RS07155

14. stearyl-ACP[acyl-carrier-protein] transferase (STCOATA), EC 2.3.1.180
   CoA + Octadecanoyl-ACP (n-C18:0ACP) ⇌ acyl carrier protein + Stearoyl-CoA (n-C18:0CoA)  (cytosol)
   Genes: WP_001387724.1 or EC2850750_RS07155

15. tetradecanoyl-ACP[acyl-carrier-protein] transferase (TDCOATA), EC 2.3.1.180
   CoA + Myristoyl-ACP (n-C14:0ACP) ⇌ acyl carrier protein + Tetradecanoyl-CoA (n-C14:0CoA)  (cytosol)
   Genes: WP_001387724.1 or EC2850750_RS07155

16. myristoyl-1-acylglycerol-3-phosphate O-acyltransferase (ACOAAGPAT140), EC 2.3.1.51
   1-tetradecanoyl-sn-glycerol 3-phosphate + Tetradecanoyl-CoA (n-C14:0CoA) → CoA + 1,2-ditetradecanoyl-sn-glycerol 3-phosphate  (cytosol)
   Genes: EC2850750_RS18525 or WP_001162829.1 or WP_000965712.1

17. CDP-diacylglycerol synthetase (n-C14:0) (DASYN140), EC 2.7.7.41
   CTP + H+ + 1,2-ditetradecanoyl-sn-glycerol 3-phosphate → CDP-1,2-ditetradecanoylglycerol + Diphosphate  (cytosol)
   Genes: EC2850750_RS01945 or EC2850750_RS09590 or WP_000922446.1

18. CDP-Diacylglycerol pyrophostatase (n-C14:0) (CDAPPA140), EC 3.6.1.26
   CDP-1,2-ditetradecanoylglycerol + H2O → CMP + 2 H+ + 1,2-ditetradecanoyl-sn-glycerol 3-phosphate  (cytosol)
   Genes: EC2850750_RS23235

19. Phosphatidylglycerol synthase (n-C14:0) (PGSA140), EC 2.7.8.5
   CDP-1,2-ditetradecanoylglycerol + Glycerol 3-phosphate → CMP + H+ + Phosphatidylglycerophosphate (ditetradecanoyl, n-C14:0)  (cytosol)
   Genes: EC2850750_RS12485 or WP_001373916.1 or EC2850750_RS09585

20. phosphatidylglycerol phosphate phosphatase (n-C14:0) (PGPP140), EC 3.1.3.27
   H2O + Phosphatidylglycerophosphate (ditetradecanoyl, n-C14:0) → Phosphatidylglycerol (ditetradecanoyl, n-C14:0) + phosphate  (cytosol)
   Genes: (EC2850750_RS03225 or WP_000154044.1) or (EC2850750_RS08365 or WP_001256538.1)

21. myristoyl-cardiolipin synthase (CLPNS140), EC 2.7.8.-
   2 Phosphatidylglycerol (ditetradecanoyl, n-C14:0) ⇌ cardiolipin (tetratetradecanoyl, n-C14:0) + Glycerol  (cytosol)
   Genes: EC2850750_RS08200 or EC2850750_RS05275

22. palmitoyl-cardiolipin synthase (CLPNS160), EC 2.7.8.-
   2 Phosphatidylglycerol (dihexadecanoyl, n-C16:0) ⇌ cardiolipin (tetrahexadecanoyl, n-C16:0) + Glycerol  (cytosol)
   Genes: EC2850750_RS08200 or EC2850750_RS05275

23. stearoyl-cardiolipin synthase (CLPNS180), EC 2.7.8.-
   2 Phosphatidylglycerol (dioctadecanoyl, n-C18:0) ⇌ cardiolipin (tetraoctadecanoyl, n-C18:0) + Glycerol  (cytosol)
   Genes: EC2850750_RS08200 or EC2850750_RS05275

24. anteisopentadecanoyl-cardiolipin synthase (CLPNSAI15), EC 2.7.8.-
   2 Phosphatidylglycerol (12-methyl-tetradecanoyl, anteiso-C15) ⇌ cardiolipin (12-methyl-tetradecanoyl, anteiso-C15) + Glycerol  (cytosol)
   Genes: EC2850750_RS08200 or EC2850750_RS05275

25. anteisoheptadecanoyl-cardiolipin synthase (CLPNSAI17), EC 2.7.8.-
   2 Phosphatidylglycerol (14-methyl-hexadecanoyl, anteiso-C17) ⇌ cardiolipin (14-methyl-hexadecanoyl, anteiso-C17) + Glycerol  (cytosol)
   Genes: EC2850750_RS05275 or EC2850750_RS08200

26. isotetradecanoyl-cardiolipin synthase (CLPNSI14), EC 2.7.8.-
   2 Phosphatidylglycerol (12-methyltridecanoyl, iso-C14) ⇌ cardiolipin (12-methyl-tridecanoyl, iso-C14) + Glycerol  (cytosol)
   Genes: EC2850750_RS08200 or EC2850750_RS05275

27. isopentadecanoyl-cardiolipin synthase (CLPNSI15), EC 2.7.8.-
   2 Phosphatidylglycerol (13-methyltetradecanoyl, iso-C15) ⇌ cardiolipin (13-methyl-tetradecanoyl, iso-C15) + Glycerol  (cytosol)
   Genes: EC2850750_RS08200 or EC2850750_RS05275

28. isohexadecanoyl-cardiolipin synthase (CLPNSI16), EC 2.7.8.-
   2 Phosphatidylglycerol (14-methylpentadecanoyl, iso-C16) ⇌ cardiolipin (14-methyl-pentadecanoyl, iso-C16) + Glycerol  (cytosol)
   Genes: EC2850750_RS08200 or EC2850750_RS05275

29. isoheptadecanoyl-cardiolipin synthase (CLPNSI17), EC 2.7.8.-
   2 Phosphatidylglycerol (15-methyl-hexadecanoyl, iso-C17) ⇌ cardiolipin (15-methyl-hexadecanoyl, iso-C17) + Glycerol  (cytosol)
   Genes: EC2850750_RS08200 or EC2850750_RS05275

30. Glycerol dehydrogenase (GLYCDx), EC 1.1.1.6
   Glycerol + NAD+ → glycerone + H+ + NADH  (cytosol)
   Genes: (EC2850750_RS04325 or WP_000374008.1 or EC2850750_RS23430) or (EC2850750_RS04325 or WP_000374008.1 or EC2850750_RS23430)

31. Glycerol Kinase (GLYK), EC 2.7.1.30
   ATP + Glycerol → ADP + Glycerol 3-phosphate + H+  (cytosol)
   Genes: WP_000136788.1 or EC2850750_RS23275

32. glycerol-3-phosphate acyltransferase (C12:0) (G3PAT120), EC 2.3.1.15
   Dodecanoyl-ACP (n-C12:0ACP) + Glycerol 3-phosphate → 1-acyl-sn-glycerol 3-phosphate(2-) + acyl carrier protein  (cytosol)
   Genes: (WP_001272796.1 or EC2850750_RS23885) or (EC2850750_RS18730 and EC2850750_RS07145)

33. 1-tetradecanoyl-sn-glycerol 3-phosphate O-acyltransferase (n-C12:0) (AGPAT120), EC 2.3.1.51
   1-acyl-sn-glycerol 3-phosphate(2-) + Dodecanoyl-ACP (n-C12:0ACP) → acyl carrier protein + 1,2-didodecanoyl-sn-glycerol 3-phosphate  (cytosol)
   Genes: EC2850750_RS18525 or WP_001162829.1 or WP_000965712.1

34. CDP-diacylglycerol synthetase (n-C12:0) (DASYN120), EC 2.7.7.41
   CTP + H+ + 1,2-didodecanoyl-sn-glycerol 3-phosphate → CDP-1,2-didodecanoylglycerol + Diphosphate  (cytosol)
   Genes: EC2850750_RS09590 or EC2850750_RS01945 or WP_000922446.1

35. CDP-Diacylglycerol pyrophostatase (n-C12:0) (CDAPPA120), EC 3.6.1.26
   CDP-1,2-didodecanoylglycerol + H2O → CMP + 2 H+ + 1,2-didodecanoyl-sn-glycerol 3-phosphate  (cytosol)
   Genes: EC2850750_RS23235

36. Phosphatidylglycerol synthase (n-C12:0) (PGSA120), EC 2.7.8.5
   CDP-1,2-didodecanoylglycerol + Glycerol 3-phosphate → CMP + H+ + Phosphatidylglycerophosphate (didodecanoyl, n-C12:0)  (cytosol)
   Genes: EC2850750_RS09585 or WP_001373916.1 or EC2850750_RS12485

37. phosphatidylglycerol phosphate phosphatase (n-C14:0) (PGPP120), EC 3.1.3.27
   H2O + Phosphatidylglycerophosphate (didodecanoyl, n-C12:0) → Phosphatidylglycerol (didodecanoyl, n-C12:0) + phosphate  (cytosol)
   Genes: (EC2850750_RS03225 or WP_000154044.1) or (EC2850750_RS08365 or WP_001256538.1)

38. Phosphatidylserine syntase (n-C12:0) (PSSA120), EC 2.7.8.8
   CDP-1,2-didodecanoylglycerol + L-serine → CMP + H+ + phosphatidylserine (didodecanoyl, n-C12:0)  (cytosol)
   Genes: EC2850750_RS15790

39. Phosphatidylserine decarboxylase (n-C12:0) (PSD120), EC 4.1.1.65
   H+ + phosphatidylserine (didodecanoyl, n-C12:0) → CO2 + phosphatidylethanolamine (didodecanoyl, n-C12:0)  (cytosol)
   Genes: EC2850750_RS24620

40. Lysophospholipase L1 (2-acylglycerophosphotidate, n-C12:0) (LPLIPAL1A120), EC 3.1.1.5
   1-acyl-sn-glycerol 3-phosphate(2-) + H2O → laurate + Glycerol 3-phosphate + H+  (cytosol)
   Genes: EC2850750_RS22745

41. glycerol-3-phosphate acyltransferase (C14:0) (G3PAT140), EC 2.3.1.15
   Glycerol 3-phosphate + Myristoyl-ACP (n-C14:0ACP) → 1-tetradecanoyl-sn-glycerol 3-phosphate + acyl carrier protein  (cytosol)
   Genes: (EC2850750_RS23885 or WP_001272796.1) or (EC2850750_RS18730 and EC2850750_RS07145)

42. 1-tetradecanoyl-sn-glycerol 3-phosphate O-acyltransferase (n-C14:0) (AGPAT140), EC 2.3.1.51
   1-tetradecanoyl-sn-glycerol 3-phosphate + Myristoyl-ACP (n-C14:0ACP) → acyl carrier protein + 1,2-ditetradecanoyl-sn-glycerol 3-phosphate  (cytosol)
   Genes: WP_001162829.1 or WP_000965712.1 or EC2850750_RS18525

43. Lysophospholipase L1 (2-acylglycerophosphotidate, n-C14:0) (LPLIPAL1A140), EC 3.1.1.5
   1-tetradecanoyl-sn-glycerol 3-phosphate + H2O → Glycerol 3-phosphate + H+ + tetradecanoate (n-C14:0)  (cytosol)
   Genes: EC2850750_RS22745

44. glycerol-3-phosphate acyltransferase (C14:1) (G3PAT141), EC 2.3.1.15
   Glycerol 3-phosphate + cis-tetradec-7-enoyl-[acyl-carrier protein] (n-C14:1) → 1-tetradec-7-enoyl-sn-glycerol 3-phosphate + acyl carrier protein  (cytosol)
   Genes: (EC2850750_RS23885 or WP_001272796.1) or (EC2850750_RS07145 and EC2850750_RS18730)

45. 1-tetradec-7-enoyl-sn-glycerol 3-phosphate O-acyltransferase (n-C14:1) (AGPAT141), EC 2.3.1.51
   1-tetradec-7-enoyl-sn-glycerol 3-phosphate + cis-tetradec-7-enoyl-[acyl-carrier protein] (n-C14:1) → acyl carrier protein + 1,2-ditetradec-7-enoyl-sn-glycerol 3-phosphate  (cytosol)
   Genes: WP_001162829.1 or WP_000965712.1 or EC2850750_RS18525

46. CDP-diacylglycerol synthetase (n-C14:1) (DASYN141), EC 2.7.7.41
   CTP + H+ + 1,2-ditetradec-7-enoyl-sn-glycerol 3-phosphate → CDP-1,2-ditetradec-7-enoylglycerol + Diphosphate  (cytosol)
   Genes: EC2850750_RS09590 or EC2850750_RS01945 or WP_000922446.1

47. CDP-Diacylglycerol pyrophostatase (n-C14:1) (CDAPPA141), EC 3.6.1.26
   CDP-1,2-ditetradec-7-enoylglycerol + H2O → CMP + 2 H+ + 1,2-ditetradec-7-enoyl-sn-glycerol 3-phosphate  (cytosol)
   Genes: EC2850750_RS23235

48. Phosphatidylglycerol synthase (n-C14:1) (PGSA141), EC 2.7.8.5
   CDP-1,2-ditetradec-7-enoylglycerol + Glycerol 3-phosphate → CMP + H+ + Phosphatidylglycerophosphate (ditetradec-7-enoyl, n-C14:1)  (cytosol)
   Genes: EC2850750_RS12485 or EC2850750_RS09585 or WP_001373916.1

49. phosphatidylglycerol phosphate phosphatase (n-C14:1) (PGPP141), EC 3.1.3.27
   H2O + Phosphatidylglycerophosphate (ditetradec-7-enoyl, n-C14:1) → Phosphatidylglycerol (ditetradec-7-enoyl, n-C14:1) + phosphate  (cytosol)
   Genes: (EC2850750_RS03225 or WP_000154044.1) or (WP_001256538.1 or EC2850750_RS08365)

50. Phosphatidylserine syntase (n-C14:1) (PSSA141), EC 2.7.8.8
   CDP-1,2-ditetradec-7-enoylglycerol + L-serine → CMP + H+ + phosphatidylserine (ditetradec-7-enoyl, n-C14:1)  (cytosol)
   Genes: EC2850750_RS15790

51. Phosphatidylserine decarboxylase (n-C14:1) (PSD141), EC 4.1.1.65
   H+ + phosphatidylserine (ditetradec-7-enoyl, n-C14:1) → CO2 + phosphatidylethanolamine (ditetradec-7-enoyl, n-C14:1)  (cytosol)
   Genes: EC2850750_RS24620

52. Lysophospholipase L1 (2-acylglycerophosphotidate, n-C14:1) (LPLIPAL1A141), EC 3.1.1.5
   1-tetradec-7-enoyl-sn-glycerol 3-phosphate + H2O → Glycerol 3-phosphate + H+ + tetradecenoate (n-C14:1)  (cytosol)
   Genes: EC2850750_RS22745

53. glycerol-3-phosphate acyltransferase (C16:0) (G3PAT160), EC 2.3.1.15
   Glycerol 3-phosphate + Palmitoyl-ACP (n-C16:0ACP) → 1-hexadecanoyl-sn-glycerol 3-phosphate + acyl carrier protein  (cytosol)
   Genes: (WP_001272796.1 or EC2850750_RS23885) or (EC2850750_RS18730 and EC2850750_RS07145)

54. palmitoyl-1-acylglycerol-3-phosphate O-acyltransferase (ACOAAGPAT160), EC 2.3.1.51
   1-hexadecanoyl-sn-glycerol 3-phosphate + Palmitoyl-CoA (n-C16:0CoA) → CoA + 1,2-dihexadecanoyl-sn-glycerol 3-phosphate  (cytosol)
   Genes: EC2850750_RS18525 or WP_000965712.1 or WP_001162829.1

55. CDP-diacylglycerol synthetase (n-C16:0) (DASYN160), EC 2.7.7.41
   CTP + H+ + 1,2-dihexadecanoyl-sn-glycerol 3-phosphate → CDP-1,2-dihexadecanoylglycerol + Diphosphate  (cytosol)
   Genes: WP_000922446.1 or EC2850750_RS01945 or EC2850750_RS09590

56. CDP-Diacylglycerol pyrophostatase (n-C16:0) (CDAPPA160), EC 3.6.1.26
   CDP-1,2-dihexadecanoylglycerol + H2O → CMP + 2 H+ + 1,2-dihexadecanoyl-sn-glycerol 3-phosphate  (cytosol)
   Genes: EC2850750_RS23235

57. Phosphatidylglycerol synthase (n-C16:0) (PGSA160), EC 2.7.8.5
   CDP-1,2-dihexadecanoylglycerol + Glycerol 3-phosphate → CMP + H+ + Phosphatidylglycerophosphate (dihexadecanoyl, n-C16:0)  (cytosol)
   Genes: EC2850750_RS09585 or WP_001373916.1 or EC2850750_RS12485

58. phosphatidylglycerol phosphate phosphatase (n-C16:0) (PGPP160), EC 3.1.3.27
   H2O + Phosphatidylglycerophosphate (dihexadecanoyl, n-C16:0) → Phosphatidylglycerol (dihexadecanoyl, n-C16:0) + phosphate  (cytosol)
   Genes: (WP_000154044.1 or EC2850750_RS03225) or (EC2850750_RS08365 or WP_001256538.1)

59. Phosphatidylserine syntase (n-C16:0) (PSSA160), EC 2.7.8.8
   CDP-1,2-dihexadecanoylglycerol + L-serine → CMP + H+ + phosphatidylserine (dihexadecanoyl, n-C16:0)  (cytosol)
   Genes: EC2850750_RS15790

60. Phosphatidylserine decarboxylase (n-C16:0) (PSD160), EC 4.1.1.65
   H+ + phosphatidylserine (dihexadecanoyl, n-C16:0) → CO2 + phosphatidylethanolamine (dihexadecanoyl, n-C16:0)  (cytosol)
   Genes: EC2850750_RS24620

61. 1-hexadecanoyl-sn-glycerol 3-phosphate O-acyltransferase (n-C16:0) (AGPAT160), EC 2.3.1.51
   1-hexadecanoyl-sn-glycerol 3-phosphate + Palmitoyl-ACP (n-C16:0ACP) → acyl carrier protein + 1,2-dihexadecanoyl-sn-glycerol 3-phosphate  (cytosol)
   Genes: WP_000965712.1 or WP_001162829.1 or EC2850750_RS18525

62. Lysophospholipase L1 (2-acylglycerophosphotidate, n-C16:0) (LPLIPAL1A160), EC 3.1.1.5
   1-hexadecanoyl-sn-glycerol 3-phosphate + H2O → Glycerol 3-phosphate + H+ + Hexadecanoate (n-C16:0)  (cytosol)
   Genes: EC2850750_RS22745

63. glycerol-3-phosphate acyltransferase (C16:1) (G3PAT161), EC 2.3.1.15
   Glycerol 3-phosphate + cis-hexadec-9-enoyl-[acyl-carrier protein] (n-C16:1) → 1-hexadec-9-enoyl-sn-glycerol 3-phosphate + acyl carrier protein  (cytosol)
   Genes: (WP_001272796.1 or EC2850750_RS23885) or (EC2850750_RS18730 and EC2850750_RS07145)

64. 1-hexadec-7-enoyl-sn-glycerol 3-phosphate O-acyltransferase (n-C16:1) (AGPAT161), EC 2.3.1.51
   1-hexadec-9-enoyl-sn-glycerol 3-phosphate + cis-hexadec-9-enoyl-[acyl-carrier protein] (n-C16:1) → acyl carrier protein + 1,2-dihexadec-9-enoyl-sn-glycerol 3-phosphate  (cytosol)
   Genes: EC2850750_RS18525 or WP_000965712.1 or WP_001162829.1

65. CDP-diacylglycerol synthetase (n-C16:1) (DASYN161), EC 2.7.7.41
   CTP + H+ + 1,2-dihexadec-9-enoyl-sn-glycerol 3-phosphate → CDP-1,2-dihexadec-9-enoylglycerol + Diphosphate  (cytosol)
   Genes: EC2850750_RS09590 or EC2850750_RS01945 or WP_000922446.1

66. CDP-Diacylglycerol pyrophostatase (n-C16:1) (CDAPPA161), EC 3.6.1.26
   CDP-1,2-dihexadec-9-enoylglycerol + H2O → CMP + 2 H+ + 1,2-dihexadec-9-enoyl-sn-glycerol 3-phosphate  (cytosol)
   Genes: EC2850750_RS23235

67. Phosphatidylglycerol synthase (n-C16:1) (PGSA161), EC 2.7.8.5
   CDP-1,2-dihexadec-9-enoylglycerol + Glycerol 3-phosphate → CMP + H+ + Phosphatidylglycerophosphate (dihexadec-9-enoyl, n-C16:1)  (cytosol)
   Genes: EC2850750_RS12485 or WP_001373916.1 or EC2850750_RS09585

68. phosphatidylglycerol phosphate phosphatase (n-C16:1) (PGPP161), EC 3.1.3.27
   H2O + Phosphatidylglycerophosphate (dihexadec-9-enoyl, n-C16:1) → Phosphatidylglycerol (dihexadec-9-enoyl, n-C16:1) + phosphate  (cytosol)
   Genes: (WP_000154044.1 or EC2850750_RS03225) or (WP_001256538.1 or EC2850750_RS08365)

69. Phosphatidylserine syntase (n-C16:1) (PSSA161), EC 2.7.8.8
   CDP-1,2-dihexadec-9-enoylglycerol + L-serine → CMP + H+ + phosphatidylserine (dihexadec-9-enoyl, n-C16:1)  (cytosol)
   Genes: EC2850750_RS15790

70. Phosphatidylserine decarboxylase (n-C16:1) (PSD161), EC 4.1.1.65
   H+ + phosphatidylserine (dihexadec-9-enoyl, n-C16:1) → CO2 + phosphatidylethanolamine (dihexadec-9enoyl, n-C16:1)  (cytosol)
   Genes: EC2850750_RS24620

71. Lysophospholipase L1 (2-acylglycerophosphotidate, n-C16:1) (LPLIPAL1A161), EC 3.1.1.5
   1-hexadec-9-enoyl-sn-glycerol 3-phosphate + H2O → Glycerol 3-phosphate + H+ + Hexadecenoate (n-C16:1)  (cytosol)
   Genes: EC2850750_RS22745

72. glycerol-3-phosphate acyltransferase (C18:0) (G3PAT180), EC 2.3.1.15
   Glycerol 3-phosphate + Octadecanoyl-ACP (n-C18:0ACP) → 1-octadecanoyl-sn-glycerol 3-phosphate + acyl carrier protein  (cytosol)
   Genes: (WP_001272796.1 or EC2850750_RS23885) or (EC2850750_RS18730 and EC2850750_RS07145)

73. stearoyl-1-acylglycerol-3-phosphate O-acyltransferase (ACOAAGPAT180), EC 2.3.1.51
   1-octadecanoyl-sn-glycerol 3-phosphate + Stearoyl-CoA (n-C18:0CoA) → CoA + 1,2-dioctadecanoyl-sn-glycerol 3-phosphate  (cytosol)
   Genes: EC2850750_RS18525 or WP_000965712.1 or WP_001162829.1

74. CDP-diacylglycerol synthetase (n-C18:0) (DASYN180), EC 2.7.7.41
   CTP + H+ + 1,2-dioctadecanoyl-sn-glycerol 3-phosphate → CDP-1,2-dioctadecanoylglycerol + Diphosphate  (cytosol)
   Genes: WP_000922446.1 or EC2850750_RS01945 or EC2850750_RS09590

75. CDP-Diacylglycerol pyrophostatase (n-C18:0) (CDAPPA180), EC 3.6.1.26
   CDP-1,2-dioctadecanoylglycerol + H2O → CMP + 2 H+ + 1,2-dioctadecanoyl-sn-glycerol 3-phosphate  (cytosol)
   Genes: EC2850750_RS23235

76. Phosphatidylglycerol synthase (n-C18:0) (PGSA180), EC 2.7.8.5
   CDP-1,2-dioctadecanoylglycerol + Glycerol 3-phosphate → CMP + H+ + Phosphatidylglycerophosphate (dioctadecanoyl, n-C18:0)  (cytosol)
   Genes: WP_001373916.1 or EC2850750_RS09585 or EC2850750_RS12485

77. phosphatidylglycerol phosphate phosphatase (n-C18:0) (PGPP180), EC 3.1.3.27
   H2O + Phosphatidylglycerophosphate (dioctadecanoyl, n-C18:0) → Phosphatidylglycerol (dioctadecanoyl, n-C18:0) + phosphate  (cytosol)
   Genes: (EC2850750_RS03225 or WP_000154044.1) or (EC2850750_RS08365 or WP_001256538.1)

78. Phosphatidylserine syntase (n-C18:0) (PSSA180), EC 2.7.8.8
   CDP-1,2-dioctadecanoylglycerol + L-serine → CMP + H+ + phosphatidylserine (dioctadecanoyl, n-C18:0)  (cytosol)
   Genes: EC2850750_RS15790

79. Phosphatidylserine decarboxylase (n-C18:0) (PSD180), EC 4.1.1.65
   H+ + phosphatidylserine (dioctadecanoyl, n-C18:0) → CO2 + phosphatidylethanolamine (dioctadecanoyl, n-C18:0)  (cytosol)
   Genes: EC2850750_RS24620

80. 1-octadecanoyl-sn-glycerol 3-phosphate O-acyltransferase (n-C18:0) (AGPAT180), EC 2.3.1.51
   1-octadecanoyl-sn-glycerol 3-phosphate + Octadecanoyl-ACP (n-C18:0ACP) → acyl carrier protein + 1,2-dioctadecanoyl-sn-glycerol 3-phosphate  (cytosol)
   Genes: EC2850750_RS18525 or WP_001162829.1 or WP_000965712.1

81. Lysophospholipase L1 (2-acylglycerophosphotidate, n-C18:0) (LPLIPAL1A180), EC 3.1.1.5
   1-octadecanoyl-sn-glycerol 3-phosphate + H2O → Glycerol 3-phosphate + H+ + octadecanoate (n-C18:0)  (cytosol)
   Genes: EC2850750_RS22745

82. glycerol-3-phosphate acyltransferase (C18:1) (G3PAT181), EC 2.3.1.15
   Glycerol 3-phosphate + cis-octadec-11-enoyl-[acyl-carrier protein] (n-C18:1) → 1-octadec-11-enoyl-sn-glycerol 3-phosphate + acyl carrier protein  (cytosol)
   Genes: (WP_001272796.1 or EC2850750_RS23885) or (EC2850750_RS18730 and EC2850750_RS07145)

83. 1-octadec-7-enoyl-sn-glycerol 3-phosphate O-acyltransferase (n-C18:1) (AGPAT181), EC 2.3.1.51
   1-octadec-11-enoyl-sn-glycerol 3-phosphate + cis-octadec-11-enoyl-[acyl-carrier protein] (n-C18:1) → acyl carrier protein + 1,2-dioctadec-11-enoyl-sn-glycerol 3-phosphate  (cytosol)
   Genes: WP_001162829.1 or WP_000965712.1 or EC2850750_RS18525

84. CDP-diacylglycerol synthetase (n-C18:1) (DASYN181), EC 2.7.7.41
   CTP + H+ + 1,2-dioctadec-11-enoyl-sn-glycerol 3-phosphate → CDP-1,2-dioctadec-11-enoylglycerol + Diphosphate  (cytosol)
   Genes: WP_000922446.1 or EC2850750_RS09590 or EC2850750_RS01945

85. CDP-Diacylglycerol pyrophostatase (n-C18:1) (CDAPPA181), EC 3.6.1.26
   CDP-1,2-dioctadec-11-enoylglycerol + H2O → CMP + 2 H+ + 1,2-dioctadec-11-enoyl-sn-glycerol 3-phosphate  (cytosol)
   Genes: EC2850750_RS23235

86. Phosphatidylglycerol synthase (n-C18:1) (PGSA181), EC 2.7.8.5
   CDP-1,2-dioctadec-11-enoylglycerol + Glycerol 3-phosphate → CMP + H+ + Phosphatidylglycerophosphate (dioctadec-11-enoyl, n-C18:1)  (cytosol)
   Genes: EC2850750_RS09585 or WP_001373916.1 or EC2850750_RS12485

87. phosphatidylglycerol phosphate phosphatase (n-C18:1) (PGPP181), EC 3.1.3.27
   H2O + Phosphatidylglycerophosphate (dioctadec-11-enoyl, n-C18:1) → Phosphatidylglycerol (dioctadec-11-enoyl, n-C18:1) + phosphate  (cytosol)
   Genes: (EC2850750_RS03225 or WP_000154044.1) or (WP_001256538.1 or EC2850750_RS08365)

88. Phosphatidylserine syntase (n-C18:1) (PSSA181), EC 2.7.8.8
   CDP-1,2-dioctadec-11-enoylglycerol + L-serine → CMP + H+ + phosphatidylserine (dioctadec-11-enoyl, n-C18:1)  (cytosol)
   Genes: EC2850750_RS15790

89. Phosphatidylserine decarboxylase (n-C18:1) (PSD181), EC 4.1.1.65
   H+ + phosphatidylserine (dioctadec-11-enoyl, n-C18:1) → CO2 + phosphatidylethanolamine (dioctadec-11-enoyl, n-C18:1)  (cytosol)
   Genes: EC2850750_RS24620

90. Lysophospholipase L1 (2-acylglycerophosphotidate, n-C18:1) (LPLIPAL1A181), EC 3.1.1.5
   1-octadec-11-enoyl-sn-glycerol 3-phosphate + H2O → Glycerol 3-phosphate + H+ + octadecenoate (n-C18:1)  (cytosol)
   Genes: EC2850750_RS22745

91. anteisopentadecanoyl-glycerol-3-phosphate O-acyltransferase (G3PATAI15), EC 2.3.1.15
   fa4coa,Anteiso-C15:0 CoA Anteisopentadecanoyl-CoA + Glycerol 3-phosphate + H+ → 1-anteisopentadecanoyl-sn-glycerol 3-phosphate (12-methyl-tetradecanoyl, anteiso-C15) + CoA  (cytosol)
   Genes: (WP_001272796.1 or EC2850750_RS23885) or (EC2850750_RS18730 and EC2850750_RS07145)

92. anteisopentadecanoyl-1-acylglycerol-3-phosphate O-acyltransferase (ACOAAGPATAI15), EC 2.3.1.51
   1-anteisopentadecanoyl-sn-glycerol 3-phosphate (12-methyl-tetradecanoyl, anteiso-C15) + fa4coa,Anteiso-C15:0 CoA Anteisopentadecanoyl-CoA → CoA + H+ + 1,2-dianteisopentadecanoyl-sn-glycerol 3-phosphate (12-methyl-tetradecanoyl, anteiso-C15)  (cytosol)
   Genes: WP_001162829.1 or WP_000965712.1 or EC2850750_RS18525

93. anteisopentadecanoyl-phosphatidate cytidylyltransferase (DASYNAI15), EC 2.7.7.41
   CTP + H+ + 1,2-dianteisopentadecanoyl-sn-glycerol 3-phosphate (12-methyl-tetradecanoyl, anteiso-C15) → CDP-1,2-dianteisopentadecanoylglycerol (12-methyl-tetradecanoyl, anteiso-C15) + Diphosphate  (cytosol)
   Genes: WP_000922446.1 or EC2850750_RS01945 or EC2850750_RS09590

94. anteisopentadecanoyl-CDPdiacylglycerolsn-glycerol-3-phosphate 3-phosphatidyltransferase (PGSAAI15), EC 2.7.8.5
   CDP-1,2-dianteisopentadecanoylglycerol (12-methyl-tetradecanoyl, anteiso-C15) + Glycerol 3-phosphate → CMP + H+ + Phosphatidylglycerophosphate (12-methyl-tetradecanoyl, anteiso-C15)  (cytosol)
   Genes: EC2850750_RS12485 or WP_001373916.1 or EC2850750_RS09585

95. anteisopentadecanoyl-Phosphatidylglycerophosphate phosphohydrolase (PGPPAI15), EC 3.1.3.27
   H2O + Phosphatidylglycerophosphate (12-methyl-tetradecanoyl, anteiso-C15) → Phosphatidylglycerol (12-methyl-tetradecanoyl, anteiso-C15) + phosphate  (cytosol)
   Genes: (WP_000154044.1 or EC2850750_RS03225) or (WP_001256538.1 or EC2850750_RS08365)

96. anteisopentadecanoyl-CDPdiacylglycerol-serine O-phosphatidyltransferase (PSSAAI15), EC 2.7.8.8
   CDP-1,2-dianteisopentadecanoylglycerol (12-methyl-tetradecanoyl, anteiso-C15) + L-serine → CMP + H+ + Phosphatidylserine (12-methyl-tetradecanoyl, anteiso-C15)  (cytosol)
   Genes: EC2850750_RS15790

97. anteisopentadecanoyl-phosphatidylserine decarboxylase (PSDAI15), EC 4.1.1.65
   H+ + Phosphatidylserine (12-methyl-tetradecanoyl, anteiso-C15) → CO2 + Phosphatidylethanolamine (12-methyl-tetradecanoyl, anteiso-C15)  (cytosol)
   Genes: EC2850750_RS24620

98. anteisoheptadecanoyl-glycerol-3-phosphate O-acyltransferase (G3PATAI17), EC 2.3.1.15
   fa12coa,Anteiso-C17:0 CoA Anteisoheptadecanoyl-CoA + Glycerol 3-phosphate → 1-anteisoheptadecanoyl-sn-glycerol 3-phosphate (14-methyl-hexadecanoyl, anteiso-C17) + CoA  (cytosol)
   Genes: (EC2850750_RS23885 or WP_001272796.1) or (EC2850750_RS07145 and EC2850750_RS18730)

99. anteisoheptadecanoyl-1-acylglycerol-3-phosphate O-acyltransferase (ACOAAGPATAI17), EC 2.3.1.51
   1-anteisoheptadecanoyl-sn-glycerol 3-phosphate (14-methyl-hexadecanoyl, anteiso-C17) + fa12coa,Anteiso-C17:0 CoA Anteisoheptadecanoyl-CoA → CoA + 1,2-dianteisoheptadecanoyl-sn-glycerol 3-phosphate (14-methyl-hexadecanoyl, anteiso-C17)  (cytosol)
   Genes: WP_001162829.1 or WP_000965712.1 or EC2850750_RS18525

100. anteisoheptadecanoyl-phosphatidate cytidylyltransferase (DASYNAI17), EC 2.7.7.41
   CTP + H+ + 1,2-dianteisoheptadecanoyl-sn-glycerol 3-phosphate (14-methyl-hexadecanoyl, anteiso-C17) → CDP-1,2-dianteisoheptadecanoylglycerol (14-methyl-hexadecanoyl, anteiso-C17) + Diphosphate  (cytosol)
   Genes: EC2850750_RS01945 or EC2850750_RS09590 or WP_000922446.1

101. anteisoheptadecanoyl-CDPdiacylglycerolsn-glycerol-3-phosphate 3-phosphatidyltransferase (PGSAAI17), EC 2.7.8.5
   CDP-1,2-dianteisoheptadecanoylglycerol (14-methyl-hexadecanoyl, anteiso-C17) + Glycerol 3-phosphate → CMP + H+ + Phosphatidylglycerophosphate (14-methyl-hexadecanoyl, anteiso-C17)  (cytosol)
   Genes: EC2850750_RS12485 or EC2850750_RS09585 or WP_001373916.1

102. anteisoheptadecanoyl-Phosphatidylglycerophosphate phosphohydrolase (PGPPAI17), EC 3.1.3.27
   H2O + Phosphatidylglycerophosphate (14-methyl-hexadecanoyl, anteiso-C17) → Phosphatidylglycerol (14-methyl-hexadecanoyl, anteiso-C17) + phosphate  (cytosol)
   Genes: (EC2850750_RS03225 or WP_000154044.1) or (WP_001256538.1 or EC2850750_RS08365)